One subsystem of Generic genome-scale metabolic model of Homo sapiens (QuantitativeBiology/ai-hackathon-humangem), a genome-scale metabolic model of Homo sapiens: 7 reactions and 9 genes.

reaction | equation | compartment | EC | gene rule | PMID
FAD nucleotidohydrolase | FAD + H2O => AMP + FMN + 2 H+ | cytosol | 3.6.1.9, 3.6.1.18 | ENPP3 or ENPP1 | 11579996, 11946484, 1315502, 5636362, 8881717, 9211338
riboflavin-5-phosphate phosphohydrolase | FMN + H2O => Pi + riboflavin | cytosol | 3.1.3.2 | ACP3 or ACP4 or ACP7 | 12623014, 14630025
ATP:riboflavin 5'-phosphotransferase | ATP + riboflavin => ADP + FMN + H+ | cytosol | 2.7.1.26 | RFK | 12623014, 14630025
ATP:FMN adenylyltransferase | ATP + FMN + H+ => FAD + PPi | cytosol | 2.7.7.2 | FLAD1 or LENEP | 16643857, 2157358, 6298797
FADH2:NAD+ oxidoreductase | FAD + H+ + NADH => FADH2 + NAD+ | cytosol | 1.5.1.38 | - | 10620517
FADH2:NADP+ oxidoreductase | FAD + H+ + NADPH => FADH2 + NADP+ | cytosol | 1.5.1.30 | BLVRB | 10620517
MAR20117 | FAD + H2O => AMP + FMN + 2 H+ | peroxisome | - | - | 22185573

Genes: RFK, ACP3, ACP4, ACP7, FLAD1, LENEP, ENPP3, ENPP1, BLVRB

Subsystem: Riboflavin metabolism